pyruvate decarboxylation to acetyl CoA in an organism or community that the file does not name
Subsystem of 382_genome (pavan-kumar-s/community_modelling), a genome-scale metabolic model of an organism or community that the file does not name. It holds 11 reactions and 16 genes.

reaction | equation | compartment | EC | gene rule | PMID
rxn00154_c0: pyruvate:NAD+ 2-oxidoreductase (CoA-acetylating) | Pyruvate + NAD + CoA → CO2 + NADH + Acetyl-CoA | cytosol | 1.2.4.1 | NODE_1_3413660_3416320 or NODE_1_2861239_2862651 or NODE_1_3418450_3419823 or NODE_1_2860076_2861224 or NODE_1_3416959_3418227 or NODE_1_4004060_4005268 | -
rxn01871_c0: acetyl-CoA:enzyme N6-(dihydrolipoyl)lysine S-acetyltransferase | Acetyl-CoA + Dihydrolipoamide ⇌ CoA + S-Acetyldihydrolipoamide | cytosol | 2.3.1.12 | NODE_1_2860076_2861224 or NODE_1_3416959_3418227 or NODE_1_4004060_4005268 | -
rxn02342_c0: 2-(alpha-Hydroxyethyl)thiamine diphosphate:lipoamide | 2-Hydroxyethyl-ThPP + Lipoamide ⇌ TPP + S-Acetyldihydrolipoamide | cytosol | 1.2.4.1 | NODE_1_3413660_3416320 | -
rxn00011_c0: pyruvate:thiamin diphosphate acetaldehydetransferase (decarboxylating) | H+ + Pyruvate + TPP → CO2 + 2-Hydroxyethyl-ThPP | cytosol | 1.2.4.1 | (NODE_1_2417380_2415695 or NODE_1_3372496_3374217 or NODE_1_2510003_2511634 or NODE_1_3818263_3820041 or NODE_1_3200469_3198736) and NODE_1_3374223_3374711 and NODE_1_3413660_3416320 | -
rxn00908_c0: glycine synthase | NAD + Glycine + Tetrahydrofolate → CO2 + NH3 + NADH + 5-10-Methylenetetrahydrofolate | cytosol | 1.4.4.2 | NODE_1_1550279_1547409 or NODE_1_1551904_1550816 or NODE_1_2861239_2862651 or NODE_1_3418450_3419823 | -
rxn01241_c0: Dihydrolipoamide:NAD+ oxidoreductase | NAD + Dihydrolipoamide ⇌ H+ + NADH + Lipoamide | cytosol | 1.8.1.4, 1.6.4.3 | NODE_1_2861239_2862651 or NODE_1_3418450_3419823 | -
rxn01242_c0: pyruvate:[dihydrolipoyllysine-residue acetyltransferase]-lipoyllysine 2-oxidoreductase (decarboxylating, acceptor-acetylating) | H+ + Pyruvate + Lipoamide → CO2 + S-Acetyldihydrolipoamide | cytosol | 1.2.4.1 | NODE_1_3413660_3416320 | -
rxn01418_c0: 2-oxoadipate dehydrogenase complex | H+ + NAD + CoA + 2-Oxoadipate → CO2 + NADH + Glutaryl-CoA | cytosol | 1.2.4.2 | NODE_1_4001238_4004036 or NODE_1_2857320_2860022 or NODE_1_4004060_4005268 or NODE_1_2861239_2862651 or NODE_1_3418450_3419823 or NODE_1_2860076_2861224 | -
rxn06493_c0: dihydrolipoylprotein:NAD+ oxidoreductase | NAD + Dihydrolipolprotein ⇌ H+ + NADH + Lipoylprotein | cytosol | 1.8.1.4, 1.6.4.3 | NODE_1_2861239_2862651 or NODE_1_3418450_3419823 | -
rxn08094_c0: 2-Oxoglutarate dehydrogenase complex | NAD + 2-Oxoglutarate + CoA → CO2 + NADH + Succinyl-CoA | cytosol | 1.2.4.2 | NODE_1_4001238_4004036 or NODE_1_2857320_2860022 or NODE_1_4004060_4005268 or NODE_1_2861239_2862651 or NODE_1_3418450_3419823 or NODE_1_2860076_2861224 | -
rxn15694_c0: enzyme N6-(dihydrolipoyl)lysine:NAD+ oxidoreductase | NAD + Dihydrolipoamide-E ⇌ H+ + NADH + Enzyme N6-(lipoyl)lysine | cytosol | 1.8.1.4, 1.6.4.3 | NODE_1_2861239_2862651 or NODE_1_3418450_3419823 | -

Genes: NODE_1_2417380_2415695, NODE_1_3372496_3374217, NODE_1_2510003_2511634, NODE_1_3818263_3820041, NODE_1_3200469_3198736, NODE_1_3374223_3374711, NODE_1_3413660_3416320, NODE_1_2861239_2862651, NODE_1_3418450_3419823, NODE_1_2860076_2861224, NODE_1_3416959_3418227, NODE_1_4004060_4005268, NODE_1_1550279_1547409, NODE_1_1551904_1550816, NODE_1_4001238_4004036, NODE_1_2857320_2860022